Xenobiotics metabolism in Lactobacillus fermentum CECT 5716
Subsystem of AGORA2 Lactobacillus fermentum CECT 5716, a genome-scale metabolic model of Lactobacillus fermentum CECT 5716, version 2.01. It holds 23 reactions and 23 genes.
Reactions are grouped by the subsystem they have in other AGORA2 strains.

- Aldophosphamide + H+ + NADH <-> Alcophosphamide + NAD+ in the cytoplasm. alcophosphamide:NAD+ oxidoreductase, encoded by LC40_RS01660 or WP_014562633.1 or WP_014562410.1 or LC40_RS08680 or WP_012391147.1 or LC40_RS09045 or LC40_RS04845.
- H2O + NAD+ + o-Formylbenzoic acid <-> 2 H+ + NADH + Phthalate in the cytoplasm. 2-carboxybenzaldehyde dehydrogenase, encoded by WP_014562366.1 or LC40_RS05045.
- cis-3-Chloro-2-propene-1-ol + NAD+ <-> cis-3-Chloroallyl aldehyde + H+ + NADH in the cytoplasm. cis-3-Chloro-2-propene-1-ol:NAD+ oxidoreductase, encoded by WP_014562410.1 or LC40_RS08680 or LC40_RS01660 or WP_014562633.1 or LC40_RS04845 or WP_012391147.1 or LC40_RS09045.
- Cyclopropylmelamine + H2O + H+ <-> N-Cyclopropylammeline + Ammonium in the cytoplasm. Cyromazine hydrolase, encoded by LC40_RS03565.
- N-Cyclopropylammeline + H2O + H+ <-> N-Cyclopropylammelide + Ammonium in the cytoplasm. N-Cyclopropylammeline Hydrolase, encoded by LC40_RS03565.
- N-Cyclopropylammelide + H2O + H+ <-> Cyanuric acid + Cyclopropylamine in the cytoplasm. N-Cyclopropylammelide Hydrolase, encoded by LC40_RS03565.
- 5-Deoxy-5-fluorocytidine + H2O + H+ <-> 5-Deoxy-5-fluorouridine + Ammonium in the cytoplasm. 5-deoxy-5-fluorocytidine aminohydrolase, encoded by LC40_RS07185.
- formaldehyde + Mycothiol + NAD+ <-> H+ + NADH + S-Formylmycothiol in the cytoplasm. formaldehyde:NAD+ oxidoreductase (mycothiol-formylating), encoded by LC40_RS05045 or WP_014562366.1.
- ATP + Guanidinoethyl methyl phosphate <-> ADP + H+ + N-Phosphoguanidinoethyl methyl phosphate in the cytoplasm. ATP:guanidinoethyyl-methyl-phosphate phosphotransferase, encoded by LC40_RS01745.
- H2O + 2-(2-Hydroxyphenyl)benzenesulfinate <-> 2-Hydroxybiphenyl + H+ + Sulfite in the cytoplasm. 2-hydroxybiphenyl-2-sulfinate sulfohydrolase, encoded by LC40_RS04335 or WP_014562317.1.
- Chloral Hydrate + H+ + NADH -> Trichloroethanol + H2O + NAD+ in the cytoplasm. Trichloroethanol:NAD+ Oxidoreductase (EC 1.1.1.1), encoded by LC40_RS04845 or LC40_RS09045 or WP_012391147.1 or LC40_RS08680 or WP_014562410.1 or WP_014562633.1 or LC40_RS01660.
- 2-Hydroxy-4-hydroxymethyl-benzaldehyde + H2O + NAD+ <-> 4-Hydroxymethylsalicylate + 2 H+ + NADH in the cytoplasm. 4-Hydroxymethylsalicylaldehyde: NAD+ Oxidoreductase, encoded by LC40_RS05045 or WP_014562366.1.
- 1-Hydroxy-2-naphthaldehyde + H2O + NAD+ <-> 1-Hydroxy-2-naphthoate + 2 H+ + NADH in the cytoplasm. 1-Hydroxy-2-naphthaldehyde: NAD+ Oxidoreductase, encoded by LC40_RS05045 or WP_014562366.1.
- 4-Hydroxy-5-phenyltetrahydro-1,3-oxazin-2-one + NAD+ <-> 5-Phenyl-1,3-oxazinane-2,4-dione + H+ + NADH in the cytoplasm. 4-hydroxy-5-phenyltetrahydro-1,3-oxazin-2-one:NAD+ oxidoreductase, encoded by LC40_RS04845 or WP_012391147.1 or LC40_RS09045 or WP_014562410.1 or LC40_RS08680 or LC40_RS01660 or WP_014562633.1.
- ATP + Deoxy-5-methylcytidylate <-> 5-Methyldeoxycytidine diphosphate + ADP in the cytoplasm. ATP:5-methyldeoxycytidine-5-phosphate phosphotransferase, encoded by pyrH.
- H2O + 2-Hydroxy-3-methylbenzaldehyde + NAD+ <-> 3-Methylsalicylate + 2 H+ + NADH in the cytoplasm. 3-Methylsalicylaldehyde: NAD+ Oxidoreductase, encoded by WP_014562366.1 or LC40_RS05045.
- 1-Naphthaldehyde + H2O + NAD+ <-> alpha-Naphthoic acid + 2 H+ + NADH in the cytoplasm. 1-Naphthaldehyde: NAD+ Oxidoreductase, encoded by LC40_RS05045 or WP_014562366.1.
- 2-Naphthaldehyde + H2O + NAD+ <-> beta-Naphthoic acid + 2 H+ + NADH in the cytoplasm. 2-Naphthaldehyde: NAD+ Oxidoreductase, encoded by LC40_RS05045 or WP_014562366.1.
- H2O + Pentanamide <-> Valeric Acid + Ammonium in the cytoplasm. Pentanamide amidohydrolase, encoded by WP_003681371.1.
- 2-Phenyl-1,3-propanediol monocarbamate + NAD+ <-> 3-Carbamoyl-2-phenylpropionaldehyde + H+ + NADH in the cytoplasm. 2-phenyl-1,3-propanediol monocarbamate:NAD+ oxidoreductase, encoded by LC40_RS04845 or LC40_RS09045 or WP_012391147.1 or LC40_RS08680 or WP_014562410.1 or WP_014562633.1 or LC40_RS01660.
- ATP + Streptomycin <-> ADP + Streptomycin 6-phosphate in the cytoplasm. ATP:streptomycin 6-phosphotransferase, encoded by FA028_RS04385 or FA028_RS03225 or LC40_RS08765 or LC40_RS07605.
- NAD+ + trans-3-Chloro-2-propene-1-ol <-> H+ + NADH + trans-3-Chloroallyl aldehyde in the cytoplasm. trans-3-Chloro-2-propene-1-ol:NAD+ oxidoreductase, encoded by LC40_RS08680 or WP_014562410.1 or WP_014562633.1 or LC40_RS01660 or LC40_RS04845 or LC40_RS09045 or WP_012391147.1.
- ATP + Viomycin <-> ADP + H+ + O-Phosphoviomycin in the cytoplasm. ATP:viomycin O-phosphotransferase, encoded by WP_014562608.1 or LC40_RS04920 or WP_041812751.1.